Methane metabolism - Burkholderia sp. HB1
KEGG pathway buq00680
Organism: Burkholderia sp. HB1 (Prokaryotes > Bacteria > Betaproteobacteria > Burkholderia)
Derived from the reference map by orthology, which does not show that the pathway is active here.
Class: Metabolism > Energy metabolism

Methane is metabolized principally by methanotrophs and methanogens in the global carbon cycle. Methanotrophs consume methane as the only source of carbon, while methanogens produce methane as a metabolic byproduct. Methylotrophs, which are microorganisms that can obtain energy for growth by oxidizing one-carbon compounds, such as methanol and methane, are situated between methanotrophs and methanogens. Methanogens can obtain energy for growth by converting a limited number of substrates to methane under anaerobic conditions. Three types of methanogenic pathways are known: CO2 to methane, methanol to methane, and acetate to methane. Methanogens use 2-mercaptoethanesulfonate (CoM; coenzyme M) as the terminal methyl carrier in methanogenesis and have four enzymes for CoM biosynthesis. Coenzyme B-Coenzyme M heterodisulfide reductase (Hdr), requiring for the final reaction steps of methanogenic pathway, is divided into two types: cytoplasmic HdrABC in most methanogens and membrane-bound HdrED in Methanosarcina species. In methanotrophs and methyltrophs methane is oxidized to form formaldehyde, which is at the diverging point for further oxidation to CO2 for energy source and assimilation for biosynthesis. There are three pathways that convert formaldehyde to C2 or C3 compounds: serine pathway, ribulose monophosphate pathway, and xylulose monophosphate pathway. The first two pathways are found in prokaryotes and the third is found in yeast. As a special case of methylotrophs, various amines can be used as carbon sources in trimethylamine metabolism.

Serine biosynthesis, glycerate-3P => serine (module M00020, complete in this genome)
1. 3-Phospho-D-glycerate => 3-Phosphonooxypyruvate. 3-Phospho-D-glycerate + NAD+ <=> 3-Phosphonooxypyruvate + NADH + H+ (R01513, EC 1.1.1.95). Catalysed by D-3-phosphoglycerate dehydrogenase / 2-oxoglutarate reductase: AC233_00450.
2. 3-Phosphonooxypyruvate => O-Phospho-L-serine. O-Phospho-L-serine + 2-Oxoglutarate <=> 3-Phosphonooxypyruvate + L-Glutamate (R04173, EC 2.6.1.52). Catalysed by phosphoserine aminotransferase: AC233_13525.
3. O-Phospho-L-serine => L-Serine. O-Phospho-L-serine + H2O <=> L-Serine + Orthophosphate (R00582, EC 3.1.3.3). Catalysed by phosphoserine phosphatase: AC233_07620.

Formaldehyde assimilation, serine pathway (module M00346, partly present)
1. Glycine => L-Serine. 5,10-Methylenetetrahydrofolate + Glycine + H2O <=> Tetrahydrofolate + L-Serine (R00945, EC 2.1.2.1). Catalysed by glycine hydroxymethyltransferase: glyA (AC233_02615), glyA (AC233_33635).
2. L-Serine => Hydroxypyruvate. L-Serine + Glyoxylate <=> Hydroxypyruvate + Glycine (R00588, EC 2.6.1.45). Catalysed by alanine-glyoxylate transaminase / serine-glyoxylate transaminase / serine-pyruvate transaminase: AC233_26030.
3. Hydroxypyruvate => D-Glycerate. Reaction R01388. No gene is listed for this step.
4. D-Glycerate => 2-Phospho-D-glycerate. Reaction R08572. No gene is listed for this step.
5. 2-Phospho-D-glycerate <=> Phosphoenolpyruvate. 2-Phospho-D-glycerate <=> Phosphoenolpyruvate + H2O (R00658, EC 4.2.1.11). Catalysed by enolase 1/2/3: eno (AC233_11635).
6. Phosphoenolpyruvate => Oxaloacetate. Orthophosphate + Oxaloacetate <=> H2O + Phosphoenolpyruvate + CO2 (R00345, EC 4.1.1.31). Catalysed by phosphoenolpyruvate carboxylase: AC233_04055.
7. Oxaloacetate => (S)-Malate. (S)-Malate + NAD+ <=> Oxaloacetate + NADH + H+ (R00342, EC 1.1.1.37). Catalysed by malate dehydrogenase: AC233_25660.
8. (S)-Malate => L-Malyl-CoA. Reaction R01256. No gene is listed for this step.
9. L-Malyl-CoA => Glyoxylate. Reaction R00473. No gene is listed for this step.
10. Glyoxylate => Glycine. Reaction R00588 (AC233_26030), as in step 2 of module M00346.

Methanofuran biosynthesis (module M00935, partly present)
1. D-Glyceraldehyde 3-phosphate => (5-Formylfuran-3-yl)methyl phosphate. (5-Formylfuran-3-yl)methyl phosphate + Orthophosphate + 2 H2O <=> 2 D-Glyceraldehyde 3-phosphate (R10935, EC 4.2.3.153). Catalysed by (5-formylfuran-3-yl)methyl phosphate synthase: AC233_22125.
2. (5-Formylfuran-3-yl)methyl phosphate => [5-(Aminomethyl)furan-3-yl]methyl phosphate. Reaction R11038. No gene is listed for this step.
3. [5-(Aminomethyl)furan-3-yl]methyl phosphate => [5-(Aminomethyl)furan-3-yl]methyl diphosphate. Reaction R11039. No gene is listed for this step.
4. New starting compound: L-Tyrosine => Tyramine. Reaction R00736. No gene is listed for this step.
5. Tyramine => gamma-Glutamyltyramine. ATP + Tyramine + L-Glutamate <=> ADP + Orthophosphate + gamma-Glutamyltyramine (R10902, EC 6.3.4.24). Catalysed by tyramine---L-glutamate ligase: AC233_22140.
6. [5-(Aminomethyl)furan-3-yl]methyl diphosphate + gamma-Glutamyltyramine => (4-{4-[2-(gamma-L-Glutamylamino)ethyl]phenoxymethyl}furan-2-yl)methanamine. [5-(Aminomethyl)furan-3-yl]methyl diphosphate + gamma-Glutamyltyramine <=> (4-{4-[2-(gamma-L-Glutamylamino)ethyl]phenoxymethyl}furan-2-yl)methanamine + Diphosphate (R11040, EC 2.5.1.131). Catalysed by (4-(4-[2-(gamma-L-glutamylamino)ethyl]phenoxymethyl)furan-2-yl)methanamine synthase: AC233_22135.

Formaldehyde assimilation, xylulose monophosphate pathway (module M00344, partly present)
1. Formaldehyde => Glycerone. Reaction R01440. No gene is listed for this step.
2. Glycerone => Glycerone phosphate. Reaction R01011. No gene is listed for this step.
3. Glycerone phosphate <=> D-Fructose 1,6-bisphosphate. D-Fructose 1,6-bisphosphate <=> Glycerone phosphate + D-Glyceraldehyde 3-phosphate (R01068, EC 4.1.2.13). Catalysed by fructose-bisphosphate aldolase, class I: AC233_20155; fructose-bisphosphate aldolase, class II: AC233_14875, AC233_22080.
4. D-Fructose 1,6-bisphosphate => D-Fructose 6-phosphate. D-Fructose 1,6-bisphosphate + H2O <=> D-Fructose 6-phosphate + Orthophosphate (R00762, EC 3.1.3.11). Catalysed by fructose-1,6-bisphosphatase I / sedoheptulose-1,7-bisphosphatase: AC233_22095; fructose-1,6-bisphosphatase I: AC233_13820.

Further reactions
- CO2 => Formylmethanofuran. Formylmethanofuran + 2 Oxidized ferredoxin + H2O <=> Methanofuran + 2 Reduced ferredoxin + CO2 + 2 H+ (R03015, EC 1.2.7.12). Catalysed by formylmethanofuran dehydrogenase subunit A: AC233_22155; formylmethanofuran dehydrogenase subunit B: AC233_22150; formylmethanofuran dehydrogenase subunit C: AC233_22165.
- Formylmethanofuran => 5-Formyl-5,6,7,8-tetrahydromethanopterin. Formylmethanofuran + 5,6,7,8-Tetrahydromethanopterin <=> Methanofuran + 5-Formyl-5,6,7,8-tetrahydromethanopterin (R03390, EC 2.3.1.101). Catalysed by formylmethanofuran--tetrahydromethanopterin N-formyltransferase: AC233_22160.
- 5-Formyl-5,6,7,8-tetrahydromethanopterin <=> 5,10-Methenyltetrahydromethanopterin. 5,10-Methenyltetrahydromethanopterin + H2O <=> 5-Formyl-5,6,7,8-tetrahydromethanopterin + H+ (R03464, EC 3.5.4.27). Catalysed by methenyltetrahydromethanopterin cyclohydrolase: AC233_22025.
- Acetate <=> Acetyl phosphate. ATP + Acetate <=> ADP + Acetyl phosphate (R00315, EC 2.7.2.1). Catalysed by acetate kinase: AC233_20110, AC233_32235.
- Acetyl phosphate <=> Acetyl-CoA. Acetyl-CoA + Orthophosphate <=> CoA + Acetyl phosphate (R00230, EC 2.3.1.8). Catalysed by phosphate acetyltransferase: AC233_31445, AC233_32240.
- Acetate <=> Acetyl-CoA. ATP + Acetate + CoA <=> AMP + Diphosphate + Acetyl-CoA (R00235, EC 6.2.1.1). Catalysed by acetyl-CoA synthetase: AC233_05760, AC233_09565, AC233_21460, AC233_31115.
- (2R)-3-Sulfolactate => 3-Sulfopyruvate. (2R)-3-Sulfolactate + NAD+ <=> 3-Sulfopyruvate + NADH + H+ (R07136, EC 1.1.1.37). Catalysed by malate dehydrogenase: AC233_25660.
- Methanol => Formaldehyde. Methanol + 2 Ferricytochrome cL <=> Formaldehyde + 2 Ferrocytochrome cL + 2 H+ (R01146, EC 1.1.2.10). Catalysed by lanthanide-dependent methanol dehydrogenase: AC233_04735, AC233_22000.
- L-Serine => 5,10-Methylenetetrahydromethanopterin. L-Serine + 5,6,7,8-Tetrahydromethanopterin <=> 5,10-Methylenetetrahydromethanopterin + Glycine + H2O (R09099, EC 2.1.2.1). Catalysed by glycine hydroxymethyltransferase: glyA.
- 5,10-Methylenetetrahydromethanopterin => 5,10-Methenyltetrahydromethanopterin. 5,10-Methylenetetrahydromethanopterin + NADP+ <=> 5,10-Methenyltetrahydromethanopterin + NADPH (R08059, EC 1.5.1.-). Catalysed by methylene-tetrahydromethanopterin dehydrogenase: AC233_22015.
- 2-Phospho-D-glycerate <=> 3-Phospho-D-glycerate (R01518, EC 5.4.2.11). Catalysed by 2,3-bisphosphoglycerate-dependent phosphoglycerate mutase: gpmA (AC233_01515); 2,3-bisphosphoglycerate-dependent phosphoglycerate mutase: AC233_15210.
- Formate => CO2. Formate + NAD+ <=> H+ + CO2 + NADH (R00519, EC 1.17.1.9). Catalysed by formate dehydrogenase major subunit: AC233_13580; formate dehydrogenase iron-sulfur subunit: AC233_13575; formate dehydrogenase subunit delta: AC233_13585; formate dehydrogenase subunit gamma: AC233_13570.
- Formylmethanofuran => Formate. Formylmethanofuran + H2O <=> Formate + Methanofuran (R08060, EC 1.2.7.12). Catalysed by formylmethanofuran dehydrogenase subunit A: AC233_22155; formylmethanofuran dehydrogenase subunit B: AC233_22150; formylmethanofuran dehydrogenase subunit C: AC233_22165.
- Pyruvate => Phosphoenolpyruvate. ATP + Pyruvate + H2O <=> AMP + Phosphoenolpyruvate + Orthophosphate (R00199, EC 2.7.9.2). Catalysed by pyruvate, water dikinase: AC233_09815.
- Formaldehyde => Formate. Formaldehyde + NAD+ + H2O <=> Formate + NADH + H+ (R00604, EC 1.2.1.46). Catalysed by glutathione-independent formaldehyde dehydrogenase: AC233_33595.
- S-(Hydroxymethyl)glutathione => S-Formylglutathione. S-(Hydroxymethyl)glutathione + NAD+ <=> S-Formylglutathione + NADH + H+ (R06983, EC 1.1.1.284). Catalysed by S-(hydroxymethyl)glutathione dehydrogenase / alcohol dehydrogenase: AC233_14760.
- S-Formylglutathione => Formate. S-Formylglutathione + H2O <=> Formate + Glutathione (R00527, EC 3.1.2.12). Catalysed by S-formylglutathione hydrolase: AC233_14755.
- 5,6,7,8-Tetrahydromethanopterin + Formaldehyde => 5,10-Methylenetetrahydromethanopterin. 5,6,7,8-Tetrahydromethanopterin + Formaldehyde <=> 5,10-Methylenetetrahydromethanopterin + H2O (R08058, EC 4.2.1.147). Catalysed by 5,6,7,8-tetrahydromethanopterin hydro-lyase: AC233_22040, AC233_25905.

Other genes on the map
- AC233_21965: calcium incorporation protein MxaA [K16256]
- AC233_21960: MxaC [K16257]
- AC233_21955: MxaK [K16258]
- AC233_21950: MxaL [K16259]

Modules complete in this genome
- Serine biosynthesis, glycerate-3P => serine (M00020)
